starch biosynthesis in an organism or community that the file does not name
Subsystem of output (mishakula-group/BioEMMA_article), a genome-scale metabolic model of an organism or community that the file does not name. It holds 15 reactions and 9 genes.

reaction | equation | compartment | EC | gene rule | PMID
ATP:alpha-D-glucose-1-phosphate adenylyltransferase | ATP + Glucose-1-phosphate <-> PPi + ADPglucose | cytosol | 2.7.7.27 | BJKHBEAE_02678 | -
glycogen synthase (ADPGlc) | ADPglucose + glycogen(n-1) -> ADP + Glycogen | cytosol | 2.4.1.21 | BJKHBEAE_02679 | -
1,4-alpha-glucan branching enzyme | Amylose <-> Glycogen | cytosol | 2.4.1.18 | BJKHBEAE_02676 | -
alpha-D-Glucose 1-phosphate 1,6-phosphomutase | Glucose-1-phosphate <-> D-glucose-6-phosphate | cytosol | 5.4.2.2 | BJKHBEAE_03280 or BJKHBEAE_03732 | -
D-glucose-6-phosphate aldose-ketose-isomerase | D-glucose-6-phosphate <-> D-fructose-6-phosphate | cytosol | 5.3.1.9 | BJKHBEAE_00894 or BJKHBEAE_01707 | -
beta-D-Glucose 6-phosphate ketol-isomerase | beta-D-Glucose 6-phosphate <-> D-fructose-6-phosphate | cytosol | 5.3.1.9 | BJKHBEAE_00894 or BJKHBEAE_01707 | -
alpha-D-Glucose 6-phosphate ketol-isomerase | D-glucose-6-phosphate <-> beta-D-Glucose 6-phosphate | cytosol | 5.3.1.9 | BJKHBEAE_00894 or BJKHBEAE_01707 | -
alpha-D-glucose 1,6-phosphomutase | Glucose-1-phosphate <-> beta-D-Glucose 6-phosphate | cytosol | 5.4.2.2 | BJKHBEAE_03280 or BJKHBEAE_03732 | -
D-Ribose 1,5-phosphomutase | Ribose 1-phosphate <-> ribose-5-phosphate | cytosol | 5.4.2.2 | BJKHBEAE_02290 or BJKHBEAE_03280 or BJKHBEAE_03732 | -
alpha-D-Hexose 1-phosphate 1,6-phosphomutase | alpha-D-Hexose 1-phosphate <-> alpha-D-Hexose 6-phosphate | cytosol | 5.4.2.2 | BJKHBEAE_03280 or BJKHBEAE_03732 | -
1,4-alpha-glucan branching enzyme (glycogen -> bglycogen) | branching glycogen -> Glycogen | cytosol | 2.4.1.18 | BJKHBEAE_02676 | -
D-Ribose 1,5-phosphomutase | Ribose 1-phosphate <-> alpha-D-Ribose 5-phosphate | cytosol | 5.4.2.2 | BJKHBEAE_02290 or BJKHBEAE_03280 or BJKHBEAE_03732 | -
alpha-D-Glucose 6-phosphate ketol-isomerase | 6-O-phosphonato-alpha-D-glucopyranose <-> 6-O-phosphonato-beta-D-fructofuranose | cytosol | 5.3.1.9 | BJKHBEAE_00894 or BJKHBEAE_01707 | -
rxn90051_c0 | H2O + 4 ATP + 4 Glucose-1-phosphate -> 4 PPi + 4 ADP + glycogen(n-1) | cytosol | 2.4.1.21 | BJKHBEAE_02679 | -
debranching enzyme, glycogen α-1,6-glucanohydrolase | H2O + Glycogen -> Maltose + Amylotriose | extracellular space | 3.2.1.68 | BJKHBEAE_02677 | -

Genes: BJKHBEAE_00894, BJKHBEAE_01707, BJKHBEAE_02678, BJKHBEAE_03280, BJKHBEAE_03732, BJKHBEAE_02290, BJKHBEAE_02676, BJKHBEAE_02679, BJKHBEAE_02677